# Sulfur metabolism - Xanthomonas euvesicatoria pv. vesicatoria
KEGG pathway xcv00920
Organism: Xanthomonas euvesicatoria pv. vesicatoria (Prokaryotes > Bacteria > other Gammaproteobacteria > Xanthomonas)
Derived from the reference map by orthology, which does not show that the pathway is active here.
Class: Metabolism > Energy metabolism

## Assimilatory sulfate reduction, sulfate => H2S (module M00176, complete in this genome)
1) Sulfate <=> Adenylyl sulfate. ATP + Sulfate <=> Diphosphate + Adenylyl sulfate (R00529, EC 2.7.7.4). Catalysed by bifunctional enzyme CysN/CysC: cysN (XCV3445); sulfate adenylyltransferase subunit 2: cysD (XCV3446).
2) Adenylyl sulfate => 3'-Phosphoadenylyl sulfate. ATP + Adenylyl sulfate <=> ADP + 3'-Phosphoadenylyl sulfate (R00509, EC 2.7.1.25). Catalysed by bifunctional enzyme CysN/CysC: cysN.
3) 3'-Phosphoadenylyl sulfate => Sulfite. Thioredoxin + 3'-Phosphoadenylyl sulfate <=> Thioredoxin disulfide + Sulfite + Adenosine 3',5'-bisphosphate (R02021, EC 1.8.4.8). Catalysed by phosphoadenosine phosphosulfate reductase: cysH (XCV3449).
4) Sulfite <=> Hydrogen sulfide. Hydrogen sulfide + 3 NADP+ + 3 H2O <=> Sulfite + 3 NADPH + 3 H+ (R00858, EC 1.8.1.2). Catalysed by sulfite reductase (NADPH) flavoprotein alpha-component: XCV4128, XCV3092, cysJ (XCV3447); sulfite reductase (NADPH) hemoprotein beta-component: cysI (XCV3448).

## Further reactions
* 3-(Methylthio)propanoyl-CoA => 3-(Methylthio)acryloyl-CoA. 3-(Methylthio)propanoyl-CoA + Acceptor <=> 3-(Methylthio)acryloyl-CoA + Reduced acceptor (R11130, EC 1.3.99.41). Catalysed by 3-(methylsulfanyl)propanoyl-CoA dehydrogenase: XCV2762.
* O-Acetyl-L-serine + Hydrogen sulfide => L-Cysteine. O-Acetyl-L-serine + Hydrogen sulfide <=> L-Cysteine + Acetate (R00897, EC 2.5.1.47). Catalysed by cysteine synthase: cysK (XCV3459), XCV3745.
* 3'-Phosphoadenylyl sulfate => Adenylyl sulfate. 3'-Phosphoadenylyl sulfate + H2O <=> Adenylyl sulfate + Orthophosphate (R00508, EC 3.1.3.7). Catalysed by 3'(2'), 5'-bisphosphate nucleotidase: cysQ (XCV3200).
* O-Succinyl-L-homoserine + Hydrogen sulfide => Succinate + L-Homocysteine. O-Succinyl-L-homoserine + Hydrogen sulfide <=> L-Homocysteine + Succinate (R01288, EC 2.5.1.48). Catalysed by cystathionine gamma-synthase: metB (XCV3176).
* Thiosulfate => Sulfite. Thiosulfate + Cyanide ion <=> Sulfite + Thiocyanate (R01931, EC 2.8.1.1). Catalysed by thiosulfate/3-mercaptopyruvate sulfurtransferase: sseA (XCV1628).
* L-Homoserine => O-Succinyl-L-homoserine. Succinyl-CoA + L-Homoserine <=> CoA + O-Succinyl-L-homoserine (R01777, EC 2.3.1.46). Catalysed by homoserine O-acetyltransferase/O-succinyltransferase: metX (XCV2531), XCV3177.
* Alkanesulfonate => Sulfite. Alkanesulfonate + Reduced FMN + Oxygen <=> Aldehyde + FMN + Sulfite + H2O (R07210, EC 1.14.14.5). Catalysed by FMN reductase: XCV0343.
* Methanesulfonic acid => Sulfite. Methanesulfonic acid + Reduced FMN + Oxygen <=> FMN + Sulfite + H2O + Formaldehyde (R10206, EC 1.14.14.34, 1.14.14.5). Catalysed by FMN reductase: XCV0343.

## Other genes on the map
* cysP (XCV1047): ABC transporter sulfate-binding protein precursor [K23163]
* cysU (XCV1048): ABC transporter sulfate permease [K02046]
* cysW (XCV1049): ABC transporter sulfate permease [K02047]
* cysA (XCV1050): sulfate ABC transporter ATP-binding protein [K02045; EC 7.3.2.3]
* XCV0882: ABC transporter substrate-binding protein [K15553]
* XCV0880: ABC transporter permease [K15554]
* XCV0881: ABC transporter ATP-binding protein [K15555; EC 7.6.2.14]

## Modules complete in this genome
* Assimilatory sulfate reduction, sulfate => H2S (M00176)
